# Phosphonate and phosphinate metabolism - Streptomyces sp. Go-475
KEGG pathway stpg00440
Organism: Streptomyces sp. Go-475 (Prokaryotes > Bacteria > Actinomycetota > Streptomyces)
Genes are placed on KEGG's reference pathway by orthology. The organism may not use every step.
Only part of this genome's gene assignments is listed here.
Class: Metabolism > Metabolism of other amino acids

[Reactions]
Phosphoenolpyruvate <=> 3-Phosphonopyruvate (R00661, EC 5.4.2.9). Catalysed by phosphoenolpyruvate phosphomutase: pphA (C1703_21900).
